Nucleotides in an organism or community that the file does not name
Subsystem of iOcol (maureencarey/paradigm), a genome-scale metabolic model of an organism or community that the file does not name. It holds 7 reactions and 3 genes.
The model file names no subsystems; reactions are grouped by the subsystem or pathway that their identifiers have in BiGG, VMH, KEGG or MetaCyc, so a group may be only a fragment of its pathway.

reaction | equation | compartment | EC | gene rule | PMID
Sulfate adenylyltransferase | ATP + H+ + Sulfate -> Adenosine 5'-phosphosulfate + Diphosphate | cytoplasm | 2.7.7.4 | - | -
Nucleoside-diphosphate kinase (ATP dIDP) | ATP + DIDP; 2'-deoxyinosine-5'-diphosphate(3-) -> ADP + DITP(4-) | cytoplasm | 2.7.4.6 | - | -
Adenylate kinase (d form) | DAMP + DATP -> 2 DADP | cytoplasm | - | - | -
Dinucleosidetriphosphatase | P1,P3-Bis(5'-adenosyl) triphosphate + H2O -> ADP + AMP + 2 H+ | cytoplasm | 3.6.1.29 | M896_050410 or M896_090350 | -
Nucleoside-diphosphatase (IDP), extracellular | H2O + IDP -> H+ + IMP + Phosphate | extracellular | 3.6.1.64, 3.6.1.6, 3.6.1.5 | M896_090210 | -
IDP-apyrase | H2O + IDP -> H+ + IMP + Phosphate | cytoplasm | 3.6.1.64, 3.6.1.6, 3.6.1.5 | M896_090210 | -
Nucleoside-diphosphatase (GDP), extracellular | GDP + H2O -> GMP + H+ + Phosphate | extracellular | 3.6.1.6, 3.6.1.5, 3.6.1.42 | - | -